SRR9206389.asm1 (Gibbons-Lab/2021_microbiome_course_data): PHAs Metabolism
Organism: an organism or community that the file does not name
95 reactions and 4 genes.
The model file names no subsystems; reactions are grouped by the subsystem or pathway that their identifiers have in BiGG, VMH, KEGG or MetaCyc, so a group may be only a fragment of its pathway.

1. 3 Hydroxyacyl ACPCoA Transacylase (3HAACOAT80)
   (R)-3-Hydroxyoctanoyl-[acyl-carrier protein] + CoA <=> Acyl carrier protein + (R)-Hydroxyoctanoyl-CoA  (cytosol)

2. 3 hydroxyacyl Coa dehydratase   3R  3 hydroxyoctanoyl CoA (RECOAH3)
   (R)-Hydroxyoctanoyl-CoA <=> H2O + Trans-Oct-2-enoyl-CoA  (cytosol)
   Genes: k141_69_166

3. R hydroxy acyl CoA thioesterase  C80 (RHACOAE80)
   (R)-Hydroxyoctanoyl-CoA + H2O => 3 hydroxyoctanoic acid + CoA + H+  (cytosol)

4. R 3 Hydroxyacid Acyl CoA Synthetase  C80 (ACSPHAC80)
   3 hydroxyoctanoic acid + ATP + CoA => (R)-Hydroxyoctanoyl-CoA + AMP + Diphosphate  (cytosol)
   Genes: k141_67_63 or k141_93_53

5. 3R  3 Hydroxyacyl CoANADP oxidoreductase (RHACOAR80), EC 1.1.1.36
   3-Oxooctanoyl-CoA + H+ + NADPH <=> (R)-Hydroxyoctanoyl-CoA + NADP+  (cytosol)
   Genes: k141_55_28

6. R 3 Hydroxyacid Acyl CoA Synthetase  C40 (ACSPHAC40)
   ATP + (R)-3-Hydroxybutanoate + CoA => (R)-3-Hydroxybutyryl-CoA + AMP + Diphosphate  (cytosol)
   Genes: k141_67_63 or k141_93_53

7. 3R  3 Hydroxyacyl CoANADP oxidoreductase (RHACOAR100), EC 1.1.1.36
   3-Oxodecanoyl-CoA + H+ + NADPH <=> (R)-Hydroxydecanoyl-CoA + NADP+  (cytosol)
   Genes: k141_55_28

8. 3 hydroxyacyl Coa dehydratase   3R  3 hydroxydecanoyl CoA (RECOAH4)
   (R)-Hydroxydecanoyl-CoA <=> Trans-Dec-2-enoyl-CoA + H2O  (cytosol)
   Genes: k141_69_166

9. R hydroxy acyl CoA thioesterase  C100 (RHACOAE100)
   (R)-Hydroxydecanoyl-CoA + H2O => 3 hydroxydecanoic acid + CoA + H+  (cytosol)

10. R 3 Hydroxyacid Acyl CoA Synthetase  C100 (ACSPHAC100)
   3 hydroxydecanoic acid + ATP + CoA => (R)-Hydroxydecanoyl-CoA + AMP + Diphosphate  (cytosol)
   Genes: k141_67_63 or k141_93_53

11. 3R  3 Hydroxyacyl CoANADP oxidoreductase (RHACOAR101)
   3 oxo 4Z decenoyl CoA + H+ + NADPH <=> 3 Hydroxy 4Z decenoyl CoA + NADP+  (cytosol)
   Genes: k141_55_28

12. 3 hydroxyacyl Coa dehydratase   R  3 hydroxy  4Z  decenyl CoA (RECOAH26)
   3 Hydroxy 4Z decenoyl CoA <=> 2 trans 4 cis decadienoyl CoA + H2O  (cytosol)
   Genes: k141_69_166

13. R hydroxy phenyl acyl CoA thioesterase  C101 (RHACOAEP101)
   3 Hydroxy 4Z decenoyl CoA + H2O => 3 Hydroxy 4Z decenic acid + CoA + H+  (cytosol)

14. R 3 Hydroxyacid Acyl CoA Synthetase  C101 (ACSPHAC101)
   3 Hydroxy 4Z decenic acid + ATP + CoA => 3 Hydroxy 4Z decenoyl CoA + AMP + Diphosphate  (cytosol)
   Genes: k141_67_63 or k141_93_53

15. R  Hydroxyacyl CoANADP oxidoreductase (RHACOAR120)
   3-Oxododecanoyl-CoA + H+ + NADPH <=> (R)-3-Hydroxydodecanoyl-CoA + NADP+  (cytosol)
   Genes: k141_55_28

16. 3 hydroxyacyl Coa dehydratase   3R  3 hydroxydodecanoyl CoA (RECOAH5)
   (R)-3-Hydroxydodecanoyl-CoA <=> Trans-Dodec-2-enoyl-CoA + H2O  (cytosol)
   Genes: k141_69_166

17. R hydroxy acyl CoA thioesterase  C120 (RHACOAE120)
   (R)-3-Hydroxydodecanoyl-CoA + H2O => 3 Hydroxydodecanoic acid + CoA + H+  (cytosol)

18. R 3 Hydroxyacid Acyl CoA Synthetase  C120 (ACSPHAC120)
   3 Hydroxydodecanoic acid + ATP + CoA => (R)-3-Hydroxydodecanoyl-CoA + AMP + Diphosphate  (cytosol)
   Genes: k141_67_63 or k141_93_53

19. R  Hydroxyacyl CoANADP oxidoreductase (RHACOAR121d5)
   3 oxo 5Z dodedecenyl CoA + H+ + NADPH <=> (R)-Hydroxydodecanoyl-5-en-CoA + NADP+  (cytosol)
   Genes: k141_55_28

20. 3 hydroxyacyl Coa dehydratase   3R  3 hydroxy  5Z  dodedecenyl CoA (RECOAH22)
   (R)-Hydroxydodecanoyl-5-en-CoA <=> Trans cis dodedeca 2 5 dienoyl CoA + H2O  (cytosol)
   Genes: k141_69_166

21. R hydroxy acyl CoA thioesterase  C121 (RHACOAE121)
   (R)-Hydroxydodecanoyl-5-en-CoA + H2O => 3 Hydroxydodecanoic 5 en acid + CoA + H+  (cytosol)

22. R 3 Hydroxyacid Acyl CoA Synthetase  C121 (ACSPHAC121)
   3 Hydroxydodecanoic 5 en acid + ATP + CoA => (R)-Hydroxydodecanoyl-5-en-CoA + AMP + Diphosphate  (cytosol)
   Genes: k141_67_63 or k141_93_53

23. R  Hydroxyacyl CoANADP oxidoreductase (RHACOAR121d6)
   3 oxo 6Z dodedecenyl CoA + H+ + NADPH <=> 3 hydroxy 6Z dodedecenyl CoA + NADP+  (cytosol)
   Genes: k141_55_28

24. 3 hydroxyacyl Coa dehydratase   R  3 hydroxy  6Z  dodedecenyl CoA (RECOAH25)
   3 hydroxy 6Z dodedecenyl CoA <=> Trans cis dodedec 2 6 dienoyl CoA + H2O  (cytosol)
   Genes: k141_69_166

25. R hydroxy acyl CoA thioesterase  C121d6 (RHACOAE121d6)
   3 hydroxy 6Z dodedecenyl CoA + H2O => 3 Hydroxydodecanoic 6 en acid + CoA + H+  (cytosol)

26. R 3 Hydroxyacid Acyl CoA Synthetase  C121d6 (ACSPHAC121d6)
   3 Hydroxydodecanoic 6 en acid + ATP + CoA => 3 hydroxy 6Z dodedecenyl CoA + AMP + Diphosphate  (cytosol)
   Genes: k141_67_63 or k141_93_53

27. 3R  3 Hydroxyacyl CoANADP oxidoreductase (RHACOAR140), EC 1.1.1.36
   3-Oxotetradecanoyl-CoA + H+ + NADPH <=> (R)-3-hydroxytetradecanoyl-coa + NADP+  (cytosol)
   Genes: k141_55_28

28. 3 hydroxyacyl Coa dehydratase   3R  3 hydroxytetradecanoyl CoA (RECOAH6)
   (R)-3-hydroxytetradecanoyl-coa <=> H2O + Trans-Tetradec-2-enoyl-CoA  (cytosol)
   Genes: k141_69_166

29. R hydroxy acyl CoA thioesterase  C140 (RHACOAE140)
   (R)-3-hydroxytetradecanoyl-coa + H2O => 3 Hydroxytetradecanoic acid + CoA + H+  (cytosol)

30. R 3 Hydroxyacid Acyl CoA Synthetase  C140 (ACSPHAC140)
   3 Hydroxytetradecanoic acid + ATP + CoA => (R)-3-hydroxytetradecanoyl-coa + AMP + Diphosphate  (cytosol)
   Genes: k141_67_63 or k141_93_53

31. R  Hydroxyacyl CoANADP oxidoreductase (RHACOAR141d5)
   3 oxo 5Z tetradecenyl CoA + H+ + NADPH <=> 3 hydroxy 5Z tetradecenyl CoA + NADP+  (cytosol)
   Genes: k141_55_28

32. 3 hydroxyacyl Coa dehydratase   3R  3 hydroxy  5Z  tetradecenyl CoA (RECOAH23)
   3 hydroxy 5Z tetradecenyl CoA <=> H2O + Trans cis tetradeca 2 5 dienoyl CoA  (cytosol)
   Genes: k141_69_166

33. R hydroxy acyl CoA thioesterase  C141 (RHACOAE141d5)
   3 hydroxy 5Z tetradecenyl CoA + H2O => 3 hydroxy 5Z tetradecenic acid + CoA + H+  (cytosol)

34. R 3 Hydroxyacid Acyl CoA Synthetase  C141 (ACSPHAC141d5)
   3 hydroxy 5Z tetradecenic acid + ATP + CoA => 3 hydroxy 5Z tetradecenyl CoA + AMP + Diphosphate  (cytosol)
   Genes: k141_67_63 or k141_93_53

35. R  Hydroxyacyl CoANADP oxidoreductase (RHACOAR141d7)
   3 oxo 7Z tetradecenyl CoA + H+ + NADPH <=> (R)-3-hydroxy-cis-myristol-7-eoyl-CoA + NADP+  (cytosol)
   Genes: k141_55_28

36. 3 hydroxyacyl Coa dehydratase   3R  3 hydroxy  7Z  tetradecenyl CoA (RECOAH21)
   (R)-3-hydroxy-cis-myristol-7-eoyl-CoA <=> H2O + Trans cis tetradeca 2 7 dienoyl CoA  (cytosol)
   Genes: k141_69_166

37. R hydroxy acyl CoA thioesterase  C141 (RHACOAE141)
   (R)-3-hydroxy-cis-myristol-7-eoyl-CoA + H2O => 3 hydroxy cis myristol 7 en + CoA + H+  (cytosol)

38. R 3 Hydroxyacid Acyl CoA Synthetase  C141 (ACSPHAC141)
   3 hydroxy cis myristol 7 en + ATP + CoA => (R)-3-hydroxy-cis-myristol-7-eoyl-CoA + AMP + Diphosphate  (cytosol)
   Genes: k141_67_63 or k141_93_53

39. R  Hydroxyacyl CoANADP oxidoreductase (RHACOAR142)
   3 oxo 5Z 8Z tetradec dienyl CoA + H+ + NADPH <=> 3 hydroxy 5Z 8Z tetradecedienyl CoA + NADP+  (cytosol)
   Genes: k141_55_28

40. 3 hydroxyacyl Coa dehydratase   3R  3 hydroxy 5Z 8Z  tetradecedienyl CoA (RECOAH24)
   3 hydroxy 5Z 8Z tetradecedienyl CoA <=> H2O + Trans cis cis tetradec 2 5 8 trienoyl CoA  (cytosol)
   Genes: k141_69_166

41. R hydroxy acyl CoA thioesterase  C142 (RHACOAE142)
   3 hydroxy 5Z 8Z tetradecedienyl CoA + H2O => 3 hydroxy 5Z 8Z tetradecedienic acid + CoA + H+  (cytosol)

42. R 3 Hydroxyacid Acyl CoA Synthetase  C142 (ACSPHAC142)
   3 hydroxy 5Z 8Z tetradecedienic acid + ATP + CoA => 3 hydroxy 5Z 8Z tetradecedienyl CoA + AMP + Diphosphate  (cytosol)
   Genes: k141_67_63 or k141_93_53

43. 3R  3 Hydroxyacyl CoANADP oxidoreductase (RHACOAR60), EC 1.1.1.36
   3-Oxohexanoyl-CoA + H+ + NADPH <=> (R)-Hydroxyhexanoyl-CoA + NADP+  (cytosol)
   Genes: k141_55_28

44. 3 hydroxyacyl Coa dehydratase   3R  3 hydroxyhexanoyl CoA (RECOAH2)
   (R)-Hydroxyhexanoyl-CoA <=> H2O + Trans-Hex-2-enoyl-CoA  (cytosol)
   Genes: k141_69_166

45. R hydroxy acyl CoA thioesterase  C60 (RHACOAE60)
   (R)-Hydroxyhexanoyl-CoA + H2O => 3 hydroxyhexanoic acid + CoA + H+  (cytosol)

46. R 3 Hydroxyacid Acyl CoA Synthetase  C60 (ACSPHAC60)
   3 hydroxyhexanoic acid + ATP + CoA => (R)-Hydroxyhexanoyl-CoA + AMP + Diphosphate  (cytosol)
   Genes: k141_67_63 or k141_93_53

47. 3R  3 Hydroxyacyl CoANADP oxidoreductase (RHACOAR70)
   3 oxoheptanoyl CoA + H+ + NADPH <=> 3 Hydroxyheptanoyl CoA + NADP+  (cytosol)
   Genes: k141_55_28

48. 3 hydroxyacyl Coa dehydratase   3R  3 hydroxyheptanoyl CoA (RECOAH9)
   3 Hydroxyheptanoyl CoA <=> H2O + Hep 2 enoyl CoA  (cytosol)
   Genes: k141_69_166

49. R hydroxy acyl CoA thioesterase  C70 (RHACOAE70)
   3 Hydroxyheptanoyl CoA + H2O => 3 hydroxyheptanoic acid + CoA + H+  (cytosol)

50. R 3 Hydroxyacid Acyl CoA Synthetase  C70 (ACSPHAC70)
   3 hydroxyheptanoic acid + ATP + CoA => 3 Hydroxyheptanoyl CoA + AMP + Diphosphate  (cytosol)
   Genes: k141_67_63 or k141_93_53

51. 3R  3 Hydroxyacyl CoANADP oxidoreductase (RHACOAR90)
   3 Oxononanoyl CoA + H+ + NADPH <=> 3 Hydroxynonanoyl CoA + NADP+  (cytosol)
   Genes: k141_55_28

52. 3 hydroxyacyl Coa dehydratase   3R  3 hydroxynonanoyl CoA (RECOAH10)
   3 Hydroxynonanoyl CoA <=> H2O + Nona 2 enoyl CoA  (cytosol)
   Genes: k141_69_166

53. R hydroxy acyl CoA thioesterase  C90 (RHACOAE90)
   3 Hydroxynonanoyl CoA + H2O => 3 hydroxynonanoic acid + CoA + H+  (cytosol)

54. R 3 Hydroxyacid Acyl CoA Synthetase  C90 (ACSPHAC90)
   3 hydroxynonanoic acid + ATP + CoA => 3 Hydroxynonanoyl CoA + AMP + Diphosphate  (cytosol)
   Genes: k141_67_63 or k141_93_53

55. R  Hydroxyacyl CoANADP oxidoreductase (RHACOARP100)
   3 Oxophenyldecanoyl CoA + H+ + NADPH <=> 3 Hydroxyphenyldecanoyl CoA + NADP+  (cytosol)
   Genes: k141_55_28

56. 3 hydroxyacyl Coa dehydratase   3R  3 hydroxyphenyldecanoyl CoA (RECOAH11)
   3 Hydroxyphenyldecanoyl CoA <=> H2O + Phenyl deca 2 enoyl CoA  (cytosol)
   Genes: k141_69_166

57. R hydroxy phenyl acyl CoA thioesterase  Phenyl C100 (RHACOAEP100)
   3 Hydroxyphenyldecanoyl CoA + H2O => 3 Hydroxy 10 phenyldecanoic acid + CoA + H+  (cytosol)

58. R 3 Hydroxyacid Acyl CoA Synthetase  Phenyl C100 (ACSPHACP100)
   3 Hydroxy 10 phenyldecanoic acid + ATP + CoA => 3 Hydroxyphenyldecanoyl CoA + AMP + Diphosphate  (cytosol)
   Genes: k141_93_53

59. R  Hydroxyacyl CoANADP oxidoreductase (RHACOARP40)
   3 Oxophenylbutanoyl CoA + H+ + NADPH <=> 3 Hydroxyphenylbutanoyl CoA + NADP+  (cytosol)
   Genes: k141_55_28

60. 3 hydroxyacyl Coa dehydratase   3R  3 hydroxyphenylbutanoyl CoA (RECOAH17)
   3 Hydroxyphenylbutanoyl CoA <=> H2O + 4 Phenyl but 2 enoyl CoA  (cytosol)
   Genes: k141_69_166

61. R hydroxy phenyl acyl CoA thioesterase  Phenyl C40 (RHACOAEP40)
   3 Hydroxyphenylbutanoyl CoA + H2O => 3 Hydroxyphenylbutanoic acid + CoA + H+  (cytosol)

62. R 3 Hydroxyacid Acyl CoA Synthetase  Phenyl C40 (ACSPHACP40)
   3 Hydroxyphenylbutanoic acid + ATP + CoA => 3 Hydroxyphenylbutanoyl CoA + AMP + Diphosphate  (cytosol)
   Genes: k141_93_53

63. R  Hydroxyacyl CoANADP oxidoreductase (RHACOARP50)
   3 Oxophenylpentanoyl CoA + H+ + NADPH <=> 3 Hydroxyphenylpentanoyl CoA + NADP+  (cytosol)
   Genes: k141_55_28

64. 3 hydroxyacyl Coa dehydratase   3R  3 hydroxyphenylpentanoyl CoA (RECOAH16)
   3 Hydroxyphenylpentanoyl CoA <=> H2O + Phenyl pent 2 enoyl CoA  (cytosol)
   Genes: k141_69_166

65. R hydroxy phenyl acyl CoA thioesterase  Phenyl C50 (RHACOAEP50)
   3 Hydroxyphenylpentanoyl CoA + H2O => 3 Hydroxy 5 phenylpentanoic acic + CoA + H+  (cytosol)

66. R 3 Hydroxyacid Acyl CoA Synthetase  Phenyl C50 (ACSPHACP50)
   3 Hydroxy 5 phenylpentanoic acic + ATP + CoA => 3 Hydroxyphenylpentanoyl CoA + AMP + Diphosphate  (cytosol)
   Genes: k141_93_53

67. R  Hydroxyacyl CoANADP oxidoreductase (RHACOARP60)
   3 Oxophenylhexanoyl CoA + H+ + NADPH <=> 3 Hydroxyphenylhexanoyl CoA + NADP+  (cytosol)
   Genes: k141_55_28

68. 3 hydroxyacyl Coa dehydratase   3R  3 hydroxyphenylhexanoyl CoA (RECOAH15)
   3 Hydroxyphenylhexanoyl CoA <=> H2O + Phenyl hexa 2 enoyl CoA  (cytosol)
   Genes: k141_69_166

69. R hydroxy phenyl acyl CoA thioesterase  Phenyl C60 (RHACOAEP60)
   3 Hydroxyphenylhexanoyl CoA + H2O => 3 Hydroxy 6 phenylhexanoic acid + CoA + H+  (cytosol)

70. R 3 Hydroxyacid Acyl CoA Synthetase  Phenyl C60 (ACSPHACP60)
   3 Hydroxy 6 phenylhexanoic acid + ATP + CoA => 3 Hydroxyphenylhexanoyl CoA + AMP + Diphosphate  (cytosol)
   Genes: k141_93_53

71. R  Hydroxyacyl CoANADP oxidoreductase (RHACOARP70)
   3 Oxophenylheptanoyl CoA + H+ + NADPH <=> 3 Hydroxyphenylheptanoyl CoA + NADP+  (cytosol)
   Genes: k141_55_28

72. 3 hydroxyacyl Coa dehydratase   3R  3 hydroxyphenylheptanoyl CoA (RECOAH14)
   3 Hydroxyphenylheptanoyl CoA <=> H2O + Phenyl hepta 2 enoyl CoA  (cytosol)
   Genes: k141_69_166

73. R hydroxy phenyl acyl CoA thioesterase  Phenyl C70 (RHACOAEP70)
   3 Hydroxyphenylheptanoyl CoA + H2O => 3 Hydroxy 7 phenylheptanoic acid + CoA + H+  (cytosol)

74. R 3 Hydroxyacid Acyl CoA Synthetase  Phenyl C70 (ACSPHACP70)
   3 Hydroxy 7 phenylheptanoic acid + ATP + CoA => 3 Hydroxyphenylheptanoyl CoA + AMP + Diphosphate  (cytosol)
   Genes: k141_93_53

75. R  Hydroxyacyl CoANADP oxidoreductase (RHACOARP80)
   3 Oxophenyloctanoyl CoA + H+ + NADPH <=> 3 Hydroxyphenyloctanoyl CoA + NADP+  (cytosol)
   Genes: k141_55_28

76. 3 hydroxyacyl Coa dehydratase   3R  3 hydroxyphenyloctanoyl CoA (RECOAH13)
   3 Hydroxyphenyloctanoyl CoA <=> H2O + Phenyl octa 2 enoyl CoA  (cytosol)
   Genes: k141_69_166

77. R hydroxy phenyl acyl CoA thioesterase  Phenyl C80 (RHACOAEP80)
   3 Hydroxyphenyloctanoyl CoA + H2O => 3 Hydroxy 8 phenyloctanoic acid + CoA + H+  (cytosol)

78. R 3 Hydroxyacid Acyl CoA Synthetase  Phenyl C80 (ACSPHACP80)
   3 Hydroxy 8 phenyloctanoic acid + ATP + CoA => 3 Hydroxyphenyloctanoyl CoA + AMP + Diphosphate  (cytosol)
   Genes: k141_93_53

79. R  Hydroxyacyl CoANADP oxidoreductase (RHACOARP90)
   3 Oxophenylnonanoyl CoA + H+ + NADPH <=> 3 Hydroxyphenylnonanoyl CoA + NADP+  (cytosol)
   Genes: k141_55_28

80. 3 hydroxyacyl Coa dehydratase   3R  3 hydroxyphenylnonanoyl CoA (RECOAH12)
   3 Hydroxyphenylnonanoyl CoA <=> H2O + Phenyl nona 2 enoyl CoA  (cytosol)
   Genes: k141_69_166

81. R hydroxy phenyl acyl CoA thioesterase  Phenyl C90 (RHACOAEP90)
   3 Hydroxyphenylnonanoyl CoA + H2O => 3 Hydroxy 9 phenylnonanoic acid + CoA + H+  (cytosol)

82. R 3 Hydroxyacid Acyl CoA Synthetase  Phenyl C90 (ACSPHACP90)
   3 Hydroxy 9 phenylnonanoic acid + ATP + CoA => 3 Hydroxyphenylnonanoyl CoA + AMP + Diphosphate  (cytosol)
   Genes: k141_93_53

83. R  Hydroxyacyl CoANADP oxidoreductase (RHACOART60)
   3 Oxo 6 acetylthiohexanoyl CoA + H+ + NADPH <=> 3 Hydroxy 6 acetylthiohexanoyl CoA + NADP+  (cytosol)
   Genes: k141_55_28

84. 3 hydroxyacyl Coa dehydratase   3R  3 hydroxy 6 acetylthiohexanoyl CoA (RECOAH19)
   3 Hydroxy 6 acetylthiohexanoyl CoA <=> 6 acetylthiohex 2 enoyl CoA + H2O  (cytosol)
   Genes: k141_69_166

85. R hydroxy acetylthio acyl CoA thioesterase  Acetylthio C60 (RHACOAET60)
   3 Hydroxy 6 acetylthiohexanoyl CoA + H2O => 3 Hydroxy 6acetylthiohexanoic acid + CoA + H+  (cytosol)

86. R 3 Hydroxyacid Acyl CoA Synthetase  Acetylthio C60 (ACSPHACT60)
   3 Hydroxy 6acetylthiohexanoic acid + ATP + CoA => 3 Hydroxy 6 acetylthiohexanoyl CoA + AMP + Diphosphate  (cytosol)
   Genes: k141_93_53

87. R 3 Hydroxyacid Acyl CoA Synthetase  C160 (ACSPHAC160)
   3 Hydroxyhexadecanoic acid + ATP + CoA => 3 Hydroxyhexadecanoyl CoA + AMP + Diphosphate  (cytosol)
   Genes: k141_67_63 or k141_93_53

88. 3 hydroxyacyl Coa dehydratase   3R  3 hydroxyhexadecanoyl CoA (RECOAH7)
   3 Hydroxyhexadecanoyl CoA <=> H2O + Trans-Hexadec-2-enoyl-CoA  (cytosol)
   Genes: k141_69_166

89. R hydroxy acyl CoA thioesterase  C160 (RHACOAE160)
   3 Hydroxyhexadecanoyl CoA + H2O => 3 Hydroxyhexadecanoic acid + CoA + H+  (cytosol)

90. R 3 Hydroxyacid Acyl CoA Synthetase  C50 (ACSPHAC50)
   3 Hydroxypentanoic acid + ATP + CoA => 3 Hydroxpypentoyl CoA + AMP + Diphosphate  (cytosol)
   Genes: k141_67_63 or k141_93_53

91. 3 hydroxyacyl Coa dehydratase   3R  3 hydroxypentanoyl CoA (RECOAH8)
   3 Hydroxpypentoyl CoA <=> H2O + Pent-2-enoyl-CoA  (cytosol)
   Genes: k141_69_166

92. R hydroxy acyl CoA thioesterase  C50 (RHACOAE50)
   3 Hydroxpypentoyl CoA + H2O => 3 Hydroxypentanoic acid + CoA + H+  (cytosol)

93. R 3 Hydroxyacid Acyl CoA Synthetase  Acetylthio C40 (ACSPHACT40)
   3 Hydroxy 4 acetylthiobutanoic acid + ATP + CoA => 3 Hydroxy 4 acetylthiobutanyl CoA + AMP + Diphosphate  (cytosol)
   Genes: k141_93_53

94. 3 hydroxyacyl Coa dehydratase   3R  3 hydroxy 4 acetylthiobutanoyl CoA (RECOAH20)
   3 Hydroxy 4 acetylthiobutanyl CoA <=> 4 acetylthiobut 2 enoyl CoA + H2O  (cytosol)
   Genes: k141_69_166

95. R hydroxy acetylthio acyl CoA thioesterase  Acetylthio C40 (RHACOAET40)
   3 Hydroxy 4 acetylthiobutanyl CoA + H2O => 3 Hydroxy 4 acetylthiobutanoic acid + CoA + H+  (cytosol)